A KEGG organism pathway
Organism: Leishmania sp. Ghana 2012 LV757 (Eukaryotes > Protists > Euglenozoa > Kinetoplasts)
Genes are placed on KEGG's reference pathway by orthology. The organism may not use every step.

## Reaction sequence 1
Step 1: IMP => Xanthosine 5'-phosphate. IMP + NAD+ + H2O <=> Xanthosine 5'-phosphate + NADH + H+ (R01130, EC 1.1.1.205). Catalysed by IMP dehydrogenase: GH5_07490 (94182738).
Step 2: Xanthosine 5'-phosphate => GMP. ATP + Xanthosine 5'-phosphate + Ammonia <=> AMP + Diphosphate + GMP (R01230, EC 6.3.5.2). Catalysed by GMP synthase (glutamine-hydrolysing): GH5_03395 (94178882). Alternatively: ATP + Xanthosine 5'-phosphate + L-Glutamine + H2O <=> AMP + Diphosphate + GMP + L-Glutamate (R01231, EC 6.3.5.2). Catalysed by GMP synthase (glutamine-hydrolysing): GH5_03395.
Step 3: GMP <=> GDP. ATP + GMP <=> ADP + GDP (R00332, EC 2.7.4.8). Catalysed by guanylate kinase: GH5_00242 (94175892), GH5_02310 (94177831).
Step 4: GDP <=> GTP. ATP + GDP <=> ADP + GTP (R00330, EC 2.7.4.6). Catalysed by nucleoside-diphosphate kinase: GH5_01188 (94176796), GH5_02014 (94177563), GH5_03273 (94178761), GH5_03274 (94178762).

## Reaction sequence 2
Step 1: IMP => N6-(1,2-Dicarboxyethyl)-AMP. GTP + IMP + L-Aspartate <=> GDP + Orthophosphate + N6-(1,2-Dicarboxyethyl)-AMP (R01135, EC 6.3.4.4). Catalysed by adenylosuccinate synthase: GH5_07858 (94183084).
Step 2: N6-(1,2-Dicarboxyethyl)-AMP => AMP. N6-(1,2-Dicarboxyethyl)-AMP <=> Fumarate + AMP (R01083, EC 4.3.2.2). Catalysed by adenylosuccinate lyase: GH5_07669 (94182900).
Step 3: AMP <=> ADP. ATP + AMP <=> 2 ADP (R00127, EC 2.7.4.3). Catalysed by adenylate kinase: GH5_00142 (94175796), GH5_01757 (94177320), GH5_01758 (94177321), GH5_04462 (94179896), GH5_05827 (94181181), GH5_07720 (94182947); adenylate kinase: GH5_02744 (94178248).
Step 4: ADP <=> ATP. ATP + NDP <=> ADP + Nucleoside triphosphate (R00331, EC 2.7.4.6). Catalysed by nucleoside-diphosphate kinase: GH5_01188, GH5_02014, GH5_03273, GH5_03274.

## Reaction sequence 3
Step 1: ADP => dADP. dADP + Thioredoxin disulfide + H2O <=> Thioredoxin + ADP (R02017, EC 1.17.4.1). Catalysed by ribonucleoside-diphosphate reductase subunit M1: GH5_03956 (94179412); ribonucleoside-diphosphate reductase subunit M2: GH5_03515 (94178992), GH5_04686 (94180110).
Step 2: dADP <=> dATP. ATP + dADP <=> ADP + dATP (R01137, EC 2.7.4.6). Catalysed by nucleoside-diphosphate kinase: GH5_01188, GH5_02014, GH5_03273, GH5_03274.
Step 3: New starting compound: GDP => dGDP. dGDP + Thioredoxin disulfide + H2O <=> GDP + Thioredoxin (R02019, EC 1.17.4.1). Catalysed by ribonucleoside-diphosphate reductase subunit M1: GH5_03956; ribonucleoside-diphosphate reductase subunit M2: GH5_03515, GH5_04686.
Step 4: dGDP <=> dGTP. ATP + dGDP <=> ADP + dGTP (R01857, EC 2.7.4.6). Catalysed by nucleoside-diphosphate kinase: GH5_01188, GH5_02014, GH5_03273, GH5_03274.
Step 5: New starting compound: CDP => dCDP. dCDP + Thioredoxin disulfide + H2O <=> Thioredoxin + CDP (R02024, EC 1.17.4.1). Catalysed by ribonucleoside-diphosphate reductase subunit M1: GH5_03956; ribonucleoside-diphosphate reductase subunit M2: GH5_03515, GH5_04686.
Step 6: dCDP => dCTP. ATP + dCDP <=> ADP + dCTP (R02326, EC 2.7.4.6). Catalysed by nucleoside-diphosphate kinase: GH5_01188, GH5_02014, GH5_03273, GH5_03274.
Step 7: New starting compound: UDP => dUDP. dUDP + Thioredoxin disulfide + H2O <=> Thioredoxin + UDP (R02018, EC 1.17.4.1). Catalysed by ribonucleoside-diphosphate reductase subunit M1: GH5_03956; ribonucleoside-diphosphate reductase subunit M2: GH5_03515, GH5_04686.
Step 8: dUDP => dUTP. ATP + dUDP <=> ADP + dUTP (R02331, EC 2.7.4.6). Catalysed by nucleoside-diphosphate kinase: GH5_01188, GH5_02014, GH5_03273, GH5_03274.

## Further reactions
- 1-(5'-Phosphoribosyl)-5-amino-4-(N-succinocarboxamide)-imidazole <=> 1-(5'-Phosphoribosyl)-5-amino-4-imidazolecarboxamide. 1-(5'-Phosphoribosyl)-5-amino-4-(N-succinocarboxamide)-imidazole <=> Fumarate + 1-(5'-Phosphoribosyl)-5-amino-4-imidazolecarboxamide (R04559, EC 4.3.2.2). Catalysed by adenylosuccinate lyase: GH5_07669.
- AMP => IMP. AMP + H2O <=> IMP + Ammonia (R00181, EC 3.5.4.6). Catalysed by AMP deaminase: GH5_01282 (94176888), GH5_03232 (94178722).
- Adenosine => Inosine. Adenosine + H2O <=> Inosine + Ammonia (R01560, EC 3.5.4.4). Catalysed by adenosine deaminase: GH5_00991 (94176612).
- Guanine => Xanthine. Guanine + H2O <=> Xanthine + Ammonia (R01676, EC 3.5.4.3). Catalysed by guanine deaminase: GH5_03657 (94179128).
- D-Ribose 5-phosphate => 5-Phospho-alpha-D-ribose 1-diphosphate. ATP + D-Ribose 5-phosphate <=> AMP + 5-Phospho-alpha-D-ribose 1-diphosphate (R01049, EC 2.7.6.1). Catalysed by ribose-phosphate pyrophosphokinase: GH5_00586 (94176225), GH5_02405 (94177921), GH5_07555 (94182796), GH5_07594 (94182834).
- 1-(5'-Phosphoribosyl)-5-amino-4-imidazolecarboxamide <=> 5-Amino-4-imidazolecarboxyamide. 1-(5'-Phosphoribosyl)-5-amino-4-imidazolecarboxamide + Diphosphate <=> 5-Amino-4-imidazolecarboxyamide + 5-Phospho-alpha-D-ribose 1-diphosphate (R04378, EC 2.4.2.7). Catalysed by adenine phosphoribosyltransferase: GH5_05009 (94180420).
- Hypoxanthine => IMP. IMP + Diphosphate <=> Hypoxanthine + 5-Phospho-alpha-D-ribose 1-diphosphate (R01132, EC 2.4.2.8). Catalysed by hypoxanthine phosphoribosyltransferase: GH5_05779 (94181134).
- dAMP <=> dADP. ATP + dAMP <=> ADP + dADP (R01547, EC 2.7.4.3). Catalysed by adenylate kinase: GH5_00142, GH5_01757, GH5_01758, GH5_04462, GH5_05827, GH5_07720; adenylate kinase: GH5_02744.
- dAMP <=> Deoxyadenosine. dAMP + H2O <=> Deoxyadenosine + Orthophosphate (R02088, EC 3.1.3.89). Catalysed by 5'-deoxynucleotidase: GH5_01213 (94176821).
- Deoxyadenosine => Deoxyinosine. Deoxyadenosine + H2O <=> Deoxyinosine + Ammonia (R02556, EC 3.5.4.4). Catalysed by adenosine deaminase: GH5_00991.
- AMP <=> Adenine. AMP + Diphosphate <=> Adenine + 5-Phospho-alpha-D-ribose 1-diphosphate (R00190, EC 2.4.2.7). Catalysed by adenine phosphoribosyltransferase: GH5_05009.
- Inosine => Hypoxanthine. Inosine + H2O <=> Hypoxanthine + D-Ribose (R01770, EC 3.2.2.1, 3.2.2.2). Catalysed by purine nucleosidase: GH5_03851 (94179308); inosine/uridine nucleosidase: GH5_07173 (94182435).
- Adenosine <=> AMP. ATP + Adenosine <=> ADP + AMP (R00185, EC 2.7.1.20). Catalysed by adenosine kinase: GH5_02075 (94177622), GH5_02649 (94178155), GH5_02650 (94178156).
- Adenosine => Adenine. Adenosine + H2O <=> Adenine + D-Ribose (R01245, EC 3.2.2.1). Catalysed by purine nucleosidase: GH5_03851.
- Xanthine => Xanthosine 5'-phosphate. Xanthosine 5'-phosphate + Diphosphate <=> Xanthine + 5-Phospho-alpha-D-ribose 1-diphosphate (R02142, EC 2.4.2.8). Catalysed by hypoxanthine phosphoribosyltransferase: GH5_05779.
- Xanthosine => Xanthine. Xanthosine + H2O <=> Xanthine + D-Ribose (R02143, EC 3.2.2.1). Catalysed by purine nucleosidase: GH5_03851.
- ATP => 3',5'-Cyclic AMP. ATP <=> 3',5'-Cyclic AMP + Diphosphate (R00089, EC 4.6.1.1). Catalysed by adenylate cyclase: GH5_06723 (94182011).
- 3',5'-Cyclic AMP => AMP. 3',5'-Cyclic AMP + H2O <=> AMP (R00191, EC 3.1.4.17, 3.1.4.53). Catalysed by 3',5'-cyclic-nucleotide phosphodiesterase: GH5_07128 (94182392); cAMP-specific phosphodiesterase 4: GH5_03839 (94179297); cAMP-specific phosphodiesterase: GH5_06418 (94181727), GH5_06419 (94181728).
- GMP => IMP. IMP + Ammonia + NADP+ <=> GMP + NADPH + H+ (R01134, EC 1.7.1.7). Catalysed by GMP reductase: GH5_06791 (94182074).
- Guanosine => Guanine. Guanosine + H2O <=> Guanine + D-Ribose (R01677, EC 3.2.2.1). Catalysed by purine nucleosidase: GH5_03851.
- Guanine => GMP. GMP + Diphosphate <=> Guanine + 5-Phospho-alpha-D-ribose 1-diphosphate (R01229, EC 2.4.2.8). Catalysed by hypoxanthine phosphoribosyltransferase: GH5_05779.
- GDP => GMP. GDP + H2O <=> GMP + Orthophosphate (R00328, EC 3.6.1.6). Catalysed by ectonucleoside triphosphate diphosphohydrolase 5/6: GH5_06262 (94181582).
- dGTP => dGMP. dGTP + H2O <=> dGMP + Diphosphate (R01855, EC 3.6.1.-). Catalysed by XTP/dITP diphosphohydrolase: GH5_00508 (94176149).
- dGMP <=> Deoxyguanosine. dGMP + H2O <=> Deoxyguanosine + Orthophosphate (R01968, EC 3.1.3.89). Catalysed by 5'-deoxynucleotidase: GH5_01213.
- dGMP <=> dGDP. ATP + dGMP <=> ADP + dGDP (R02090, EC 2.7.4.8). Catalysed by guanylate kinase: GH5_00242, GH5_02310.
- N6-Succino-2-amino-2'-deoxyadenylate => dZMP. N6-Succino-2-amino-2'-deoxyadenylate <=> dZMP + Fumarate (R12851, EC 4.3.2.2). Catalysed by adenylosuccinate lyase: GH5_07669.
- dZMP => dZDP. dZMP + ATP <=> dZDP + ADP (R12852, EC 2.7.4.8). Catalysed by guanylate kinase: GH5_00242, GH5_02310.
- dZDP => dZTP. dZDP + ATP <=> dZTP + ADP (R12853, EC 2.7.4.6). Catalysed by nucleoside-diphosphate kinase: GH5_01188, GH5_02014, GH5_03273, GH5_03274.
- Guanosine 3'-diphosphate 5'-triphosphate <=> Guanosine 3',5'-bis(diphosphate). Guanosine 3'-diphosphate 5'-triphosphate + H2O <=> Guanosine 3',5'-bis(diphosphate) + Orthophosphate (R03409, EC 3.6.1.11). Catalysed by exopolyphosphatase: GH5_08494 (94183694).
- GTP => 3',5'-Cyclic GMP. GTP <=> 3',5'-Cyclic GMP + Diphosphate (R00434, EC 4.6.1.1). Catalysed by adenylate cyclase: GH5_06723.
- 3',5'-Cyclic GMP => GMP. 3',5'-Cyclic GMP + H2O <=> GMP (R01234, EC 3.1.4.17). Catalysed by 3',5'-cyclic-nucleotide phosphodiesterase: GH5_07128.
- IDP <=> ITP. ATP + IDP <=> ADP + ITP (R00722, EC 2.7.4.6). Catalysed by nucleoside-diphosphate kinase: GH5_01188, GH5_02014, GH5_03273, GH5_03274.
- ITP => IMP. ITP + H2O <=> IMP + Diphosphate (R00720, EC 3.6.1.66). Catalysed by XTP/dITP diphosphohydrolase: GH5_00508.
- IDP => IMP. IDP + H2O <=> IMP + Orthophosphate (R00961, EC 3.6.1.6). Catalysed by ectonucleoside triphosphate diphosphohydrolase 5/6: GH5_06262.
- alpha-D-Ribose 1-phosphate <=> D-Ribose 5-phosphate (R01057, EC 5.4.2.2). Catalysed by phosphoglucomutase: GH5_02095 (94177641), GH5_05749 (94181104).
- XTP => Xanthosine 5'-phosphate. XTP + H2O <=> Xanthosine 5'-phosphate + Diphosphate (R02720, EC 3.6.1.66). Catalysed by XTP/dITP diphosphohydrolase: GH5_00508.
- dIDP <=> dITP. ATP + dIDP <=> ADP + dITP (R03530, EC 2.7.4.6). Catalysed by nucleoside-diphosphate kinase: GH5_01188, GH5_02014, GH5_03273, GH5_03274.
- dITP => 2'-Deoxyinosine 5'-phosphate. dITP + H2O <=> 2'-Deoxyinosine 5'-phosphate + Diphosphate (R03531, EC 3.6.1.66). Catalysed by XTP/dITP diphosphohydrolase: GH5_00508.

Name of this pathway: Purine metabolism - Leishmania sp. Ghana 2012 LV757
KEGG pathway leis00230
Class: Metabolism > Nucleotide metabolism

## Modules complete in this genome
- Adenine ribonucleotide biosynthesis, IMP => ADP,ATP (M00049)
- Guanine ribonucleotide biosynthesis, IMP => GDP,GTP (M00050)
- Deoxyribonucleotide biosynthesis, ADP/GDP/CDP/UDP => dATP/dGTP/dCTP/dUTP (M00053)
- PRPP biosynthesis, ribose-5P => PRPP (M00005)
